1121364.3 (emmamglass/ProbioticsAndWomensHealth): Glucosinolate biosynthesis
Organism: Corynebacterium massiliense DSM 45435
6 reactions and 1 gene.
The model file names no subsystems; reactions are grouped by the subsystem or pathway that their identifiers have in BiGG, VMH, KEGG or MetaCyc, so a group may be only a fragment of its pathway.
Gene identifiers with a prefix, such as cee:CENDO_05185, appear to be sequence matches in KEGG and can belong to other species.

reaction | equation | compartment | EC | gene rule | PMID
2-(2'-methylthio)ethylmalate hydroxymutase | 2-(2'-Methylthio)ethylmalate <=> 3-(2'-Methylthio)ethylmalate | cytosol | 5.4.4.- | cee:CENDO_05185 | -
2-(3'-methylthio)heptylmalate hydroxymutase | 2-(7'-Methylthio)heptylmalate <=> 3-(7'-Methylthio)heptylmalate | cytosol | 5.4.4.- | cee:CENDO_05185 | -
2-(3'-methylthio)butylmalate hydroxymutase | 2-(4'-Methylthio)butylmalate <=> 3-(4'-Methylthio)butylmalate | cytosol | 5.4.4.- | cee:CENDO_05185 | -
2-(3'-methylthio)pentylmalate hydroxymutase | 2-(5'-Methylthio)pentylmalate <=> 3-(5'-Methylthio)pentylmalate | cytosol | 5.4.4.- | cee:CENDO_05185 | -
2-(3'-methylthio)hexylmalate hydroxymutase | 2-(6'-Methylthio)hexylmalate <=> 3-(6'-Methylthio)hexylmalate | cytosol | 5.4.4.- | cee:CENDO_05185 | -
2-(3'-methylthio)propylmalate hydroxymutase | 2-(3'-Methylthio)propylmalate <=> 3-(3'-Methylthio)propylmalate | cytosol | 5.4.4.- | cee:CENDO_05185 | -